# Cardiolipin Biosynthesis CL(18:0/22:0/22:1(13Z)/22:1(13Z)) (SMP0081515, PW082531)

Organism: Arabidopsis thaliana
Category: Metabolite Pathway / Metabolic

## Description
Cardiolipin (CL) is an important component of the inner mitochondrial membrane, and it is essential for the optimal function of numerous enzymes that are involved in mitochondrial energy metabolism (Wikipedia). Cardiolipin biosynthesis occurs mainly in the mitochondria. All membrane-localized enzymes are coloured dark green in the image. First, dihydroxyacetone phosphate (or glycerone phosphate) from glycolysis is used by the chloroplastic enzyme glycerol-3-phosphate dehydrogenase [NAD(+)] to synthesize sn-glycerol 3-phosphate. Second, the mitochondrial enzyme glycerol-3-phosphate acyltransferase esterifies an acyl-group to the sn-1 position of sn-glycerol 3-phosphate to form 1-acyl-sn-glycerol 3-phosphate (lysophosphatidic acid or LPA). Third, the enzyme 1-acyl-sn-glycerol-3-phosphate acyltransferase converts LPA into phosphatidic acid (PA or 1,2-diacyl-sn-glycerol 3-phosphate) by esterifying an acyl-group to the sn-2 position of the glycerol backbone. PA is then transferred to the inner mitochondrial membrane to continue cardiolipin synthesis. Fourth, magnesium-dependent phosphatidate cytidylyltransferase catalyzes the conversion of PA into CDP-diacylglycerol. Fifth, CDP-diacylglycerol--glycerol-3-phosphate 3-phosphatidyltransferase synthesizes phosphatidylglycerophosphate (PGP). Sixth, phosphatidylglycerophosphatase and protein-tyrosine phosphatase dephosphorylates PGP to form phosphatidylglycerol (PG). Last, cardiolipin synthase catalyzes the synthesis of cardiolipin by transferring a phosphatidyl group from a second CDP-diacylglycerol to PG. It requires a divalent metal cation cofactor.

## Proteins
Cardiolipin synthase (CMP-forming), mitochondrial (CLS, Q93YW7); Phosphatidate cytidylyltransferase 1 (CDS1, O04928); 1-acyl-sn-glycerol-3-phosphate acyltransferase 3 (LPAT3, Q9SYC8); Putative dual specificity protein phosphatase DSP8 (AT2G35680, Q9ZQP1); glycerol-3-phosphate acyltransferase 1 (GPAT1, Q9SHJ5); CDP-diacylglycerol--glycerol-3-phosphate 3-phosphatidyltransferase 1, chloroplastic (PGP1, O80952); Glycerol-3-phosphate dehydrogenase [NAD(+)] 1, chloroplastic (DHAPRD, Q9SCX9)

## Metabolites
CDP-DG(18:0/22:0); CDP-DG(22:1(13Z)/22:1(13Z)); CL(18:0/22:0/22:1(13Z)/22:1(13Z)); Coenzyme A; Cytidine monophosphate; Cytidine triphosphate; Dihydroxyacetone phosphate; Docosanoyl-CoA; Glycerol 3-phosphate; Hydrogen Ion; LPA(18:0/0:0); NAD; NADH; PA(18:0/22:0); PG(18:0/22:0); PGP(18:0/22:0); Phosphate; Pyrophosphate; Stearoyl-CoA; Water

## Steps
1. NADH + Dihydroxyacetone phosphate + Hydrogen Ion => NAD + Glycerol 3-phosphate; enzyme: Glycerol-3-phosphate dehydrogenase [NAD(+)], chloroplastic (DHAPRD)
2. Stearoyl-CoA + Glycerol 3-phosphate => Coenzyme A + LPA(18:0/0:0); enzyme: glycerol-3-phosphate acyltransferase 1 (GPAT1)
3. LPA(18:0/0:0) + Docosanoyl-CoA => Coenzyme A + PA(18:0/22:0); enzyme: 1-acyl-sn-glycerol-3-phosphate acyltransferase 3 (LPAT3)
4. Transport: PA(18:0/22:0) [Mitochondrial Outer Membrane] => PA(18:0/22:0) [Mitochondrial Inner Membrane]
5. Cytidine triphosphate + PA(18:0/22:0) => CDP-DG(18:0/22:0) + Pyrophosphate; enzyme: Phosphatidate cytidylyltransferase 1 (CDS1); EC 2.7.7.41
6. CDP-DG(18:0/22:0) + Glycerol 3-phosphate => Cytidine monophosphate + PGP(18:0/22:0); enzyme: CDP-diacylglycerol--glycerol-3-phosphate 3-phosphatidyltransferase 1, chloroplastic (PGP1); EC 2.7.8.5
7. Water + PGP(18:0/22:0) => PG(18:0/22:0) + Phosphate; enzyme: Putative dual specificity protein phosphatase DSP8 (AT2G35680)
8. PG(18:0/22:0) + CDP-DG(22:1(13Z)/22:1(13Z)) => Cytidine monophosphate + CL(18:0/22:0/22:1(13Z)/22:1(13Z)); enzyme: Cardiolipin synthase (CMP-forming), mitochondrial (CLS)

## Linked pathways
Glycolysis via Dihydroxyacetone phosphate

## References
PMID 22409430, PMID 22303259, PMID 9628582, PMID 27862469, PMID 14593172, PMID 12897259, PMID 11130712, PMID 14993207, PMID 9085581, PMID 12068104, PMID 10617197